Sulfur cycle - Parasphingorhabdus halotolerans
KEGG pathway phao01320
Organism: Parasphingorhabdus halotolerans (Prokaryotes > Bacteria > Alphaproteobacteria > Parasphingorhabdus)
Genes are placed on KEGG's reference pathway by orthology. The organism may not use every step.
Class: Pathway map

[Assimilatory sulfate reduction, sulfate => H2S (module M00176, partly present)]
Step 1: Sulfate => Adenylyl sulfate. ATP + Sulfate <=> Diphosphate + Adenylyl sulfate (R00529, EC 2.7.7.4). Catalysed by bifunctional enzyme CysN/CysC: cysN (HF685_04950); sulfate adenylyltransferase subunit 2: cysD (HF685_04945).
Step 2: Adenylyl sulfate => 3'-Phosphoadenylyl sulfate. ATP + Adenylyl sulfate <=> ADP + 3'-Phosphoadenylyl sulfate (R00509, EC 2.7.1.25). Catalysed by bifunctional enzyme CysN/CysC: cysN.
Step 3: 3'-Phosphoadenylyl sulfate => Sulfite. Thioredoxin + 3'-Phosphoadenylyl sulfate <=> Thioredoxin disulfide + Sulfite + Adenosine 3',5'-bisphosphate (R02021, EC 1.8.4.8). Catalysed by phosphoadenosine phosphosulfate reductase: HF685_03990.
Step 4: Sulfite => Hydrogen sulfide. Hydrogen sulfide + 3 NADP+ + 3 H2O <=> Sulfite + 3 NADPH + 3 H+ (R00858, EC 1.8.1.2). Catalysed by sulfite reductase (NADPH) hemoprotein beta-component: HF685_03980.

[Further reactions]
  Hydrogen sulfide => L-Cysteine. O-Acetyl-L-serine + Hydrogen sulfide <=> L-Cysteine + Acetate (R00897, EC 2.5.1.47). Catalysed by cysteine synthase: cysK (HF685_00365), HF685_06840.

[Modules complete in this genome]
  Cysteine biosynthesis, serine => cysteine (M00021)
